One subsystem of SRR9206111.asm1 (Gibbons-Lab/2021_microbiome_course_data), a genome-scale metabolic model of an organism or community that the file does not name: 28 reactions and 61 genes.
The model file names no subsystems; reactions are grouped by the subsystem or pathway that their identifiers have in BiGG, VMH, KEGG or MetaCyc, so a group may be only a fragment of its pathway.

1. ATP synthase (four protons for one ATP) (periplasm), EC 3.6.3.14
   ADP [cytosol] + 4 H+ [periplasm] + Phosphate [cytosol] <=> ATP [cytosol] + H2O [cytosol] + 3 H+ [cytosol]
   Genes: (k141_254_148 and k141_421_8) or (k141_421_1 and k141_421_8) or (k141_254_149 and k141_254_153 and k141_254_156) or (k141_254_149 and k141_254_153 and k141_421_1) or (k141_254_149 and k141_254_156 and k141_421_4) or (k141_254_149 and k141_254_151 and k141_254_153 and k141_254_156)

2. Calcium transport via ABC system, EC 3.6.3.8
   ATP [cytosol] + Calcium [extracellular space] + H2O [cytosol] => ADP [cytosol] + Calcium [cytosol] + H+ [cytosol] + Phosphate [cytosol]
   Genes: k141_722_18

3. Ubiquinol   cytochrome c reductase
   2 Ferricytochrome c C42H52FeN8O6S2 [cytosol] + 2 H+ [cytosol] + Ubiquinol-8 [cytosol] => 2 Ferrocytochrome c C42H53FeN8O6S2 [cytosol] + 2 H+ [periplasm] + Ubiquinone-8 [cytosol]

4. Cytochrome oxidase bd (ubiquinol-8: 2 protons)
   2 H+ [cytosol] + 0.5 O2 [cytosol] + Ubiquinol-8 [cytosol] => H2O [cytosol] + 2 H+ [extracellular space] + Ubiquinone-8 [cytosol]
   Genes: k141_571_13

5. Cytochrome oxidase bd (ubiquinol-8: 2 protons) (periplasm)
   2 H+ [cytosol] + 0.5 O2 [cytosol] + Ubiquinol-8 [cytosol] => H2O [cytosol] + 2 H+ [periplasm] + Ubiquinone-8 [cytosol]
   Genes: k141_571_13

6. Hydrogenase (ubiquinone-8: 2 protons) (periplasm)
   Hydrogen [cytosol] + 2 H+ [cytosol] + Ubiquinone-8 [cytosol] => 2 H+ [periplasm] + Ubiquinol-8 [cytosol]
   Genes: k141_1228_7

7. D-lactate dehydrogenase
   D-Lactate + Ubiquinone-8 => Pyruvate + Ubiquinol-8  (cytosol)
   Genes: k141_1323_246

8. Pyruvate oxidase
   H2O + Pyruvate + Ubiquinone-8 => Acetate + CO2 + Ubiquinol-8  (cytosol)
   Genes: k141_1018_3 or k141_60_43

9. L-Lactate dehydrogenase (ubiquinone), EC 1.1.2.3
   L-Lactate + Ubiquinone-8 => Pyruvate + Ubiquinol-8  (cytosol)
   Genes: k141_353_73

10. NADH dehydrogenase (ubiquinone-8 & 3 protons) (periplasm), EC 1.6.5.3
   4 H+ [cytosol] + NADH [cytosol] + Ubiquinone-8 [cytosol] => 3 H+ [periplasm] + NAD+ [cytosol] + Ubiquinol-8 [cytosol]
   Genes: (k141_1228_5 and k141_1228_6 and k141_677_56 and k141_677_58 and k141_677_62 and k141_677_63 and k141_940_1) or (k141_1228_5 and k141_1228_6 and k141_1228_8 and k141_677_54 and k141_677_56 and k141_677_58 and k141_677_62 and k141_940_1) or (k141_1228_5 and k141_1228_6 and k141_677_54 and k141_677_56 and k141_677_58 and k141_677_62 and k141_677_63 and k141_940_1) or (k141_106_3 and k141_1228_6 and k141_677_56 and k141_677_57 and k141_677_58 and k141_677_62 and k141_677_63 and k141_768_2 and k141_940_1) or (k141_1228_5 and k141_1228_6 and k141_677_54 and k141_677_56 and k141_677_58 and k141_677_62 and k141_677_63 and k141_768_2 and k141_940_1)

11. NADH dehydrogenase (demethylmenaquinone-8 & 3 protons) (periplasm), EC 1.6.5.3
   2-Demethylmenaquinone 8 [cytosol] + 4 H+ [cytosol] + NADH [cytosol] => 2-Demethylmenaquinol 8 [cytosol] + 3 H+ [periplasm] + NAD+ [cytosol]
   Genes: (k141_1228_5 and k141_1228_6 and k141_677_56 and k141_677_58 and k141_677_62 and k141_677_63 and k141_940_1) or (k141_1228_5 and k141_1228_6 and k141_1228_8 and k141_677_54 and k141_677_56 and k141_677_58 and k141_677_62 and k141_940_1) or (k141_1228_5 and k141_1228_6 and k141_677_54 and k141_677_56 and k141_677_58 and k141_677_62 and k141_677_63 and k141_940_1) or (k141_1228_5 and k141_1228_6 and k141_677_54 and k141_677_56 and k141_677_58 and k141_677_62 and k141_677_63 and k141_768_2 and k141_940_1)

12. NADH dehydrogenase (ubiquinone-8 )
   H+ + NADH + Ubiquinone-8 => NAD+ + Ubiquinol-8  (cytosol)
   Genes: k141_1172_310 or k141_677_54 or k141_679_7 or (k141_106_3 and k141_1228_5 and k141_1228_6 and k141_677_55 and k141_677_56 and k141_677_58 and k141_677_62 and k141_940_1)

13. NADH dehydrogenase (demethylmenaquinone-8 & 0 protons)
   2-Demethylmenaquinone 8 + H+ + NADH => 2-Demethylmenaquinol 8 + NAD+  (cytosol)
   Genes: k141_1172_310 or k141_679_7 or (k141_106_3 and k141_1228_5 and k141_1228_6 and k141_677_55 and k141_677_56 and k141_677_58 and k141_677_62 and k141_940_1) or (k141_1228_3 and k141_1228_5 and k141_1228_6 and k141_677_56 and k141_677_61 and k141_677_62 and k141_677_63 and k141_940_1)

14. NAD transhydrogenase, EC 1.6.1.1, 1.6.1.2, 1.6.1.3
   NAD+ + NADPH => NADH + NADP+  (cytosol)
   Genes: k141_1172_193 or k141_502_1 or k141_866_4 or k141_929_3

15. Nitrite Reductase (NADH), EC 1.7.1.15, 1.7.1.4
   5 H+ + 3 NADH + Nitrite => 2 H2O + 3 NAD+ + Ammonium  (cytosol)
   Genes: k141_371_89 or k141_624_7

16. Polyphosphate kinase
   ATP + Phosphate => ADP + Diphosphate  (cytosol)
   Genes: k141_196_4 or k141_513_6 or k141_61_247 or k141_784_3

17. Polyphosphate kinase
   ATP + Diphosphate => ADP + Inorganic triphosphate  (cytosol)
   Genes: k141_196_4 or k141_513_6 or k141_61_247 or k141_784_3 or k141_840_140

18. Quinol monooxygenase (Ubiquinol-8)
   2 O2 + Ubiquinol-8 => 2 H+ + 2 Superoxide anion + Ubiquinone-8  (cytosol)

19. Succinate dehyrdogenase
   FADH2 + Ubiquinone-8 => FAD + Ubiquinol-8  (cytosol)
   Genes: k141_979_2

20. Succinate dehydrogenase (irreversible)
   Ubiquinone-8 + Succinate => Fumarate + Ubiquinol-8  (cytosol)
   Genes: k141_388_43 or k141_51_3 or (k141_388_43 and k141_388_87)

21. NAD(P) transhydrogenase, EC 1.6.1.1
   2 H+ [extracellular space] + NADH [cytosol] + NADP+ [cytosol] => 2 H+ [cytosol] + NAD+ [cytosol] + NADPH [cytosol]
   Genes: k141_712_1

22. NAD(P) transhydrogenase (periplasm), EC 1.6.1.1
   2 H+ [periplasm] + NADH [cytosol] + NADP+ [cytosol] => 2 H+ [cytosol] + NAD+ [cytosol] + NADPH [cytosol]
   Genes: k141_1172_193 or k141_502_1 or k141_866_4

23. Thioredoxin reductase (NADPH), EC 1.6.4.5, 1.8.1.9
   H+ + NADPH + Oxidized thioredoxin => NADP+ + Reduced thioredoxin  (cytosol)
   Genes: k141_1103_78 or k141_1172_48 or k141_1260_2 or k141_580_34 or k141_61_274 or k141_707_4 or k141_815_2 or k141_981_3 or k141_982_284 or (k141_1103_78 and k141_580_34) or (k141_1103_78 and k141_815_2) or (k141_1260_2 and k141_580_34) or (k141_1260_2 and k141_707_4) or (k141_1260_2 and k141_815_2) or (k141_1172_62 and k141_1260_2 and k141_580_34)

24. Cytochrome oxidase bd (menaquinol-8: 2 protons) (periplasm)
   2 H+ [cytosol] + Menaquinol 8 [cytosol] + 0.5 O2 [cytosol] => H2O [cytosol] + 2 H+ [periplasm] + Menaquinone 8 [cytosol]
   Genes: k141_571_13 or (k141_252_145 and k141_571_13 and k141_985_86)

25. L-Lactate dehydrogenase (menaquinone), EC 1.1.2.3
   L-Lactate + Menaquinone 8 => Menaquinol 8 + Pyruvate  (cytosol)
   Genes: k141_353_73

26. NADH dehydrogenase (menaquinone-8 & 0 protons)
   H+ + Menaquinone 8 + NADH => Menaquinol 8 + NAD+  (cytosol)
   Genes: k141_1172_310 or k141_679_7 or (k141_106_3 and k141_1228_5 and k141_1228_6 and k141_677_55 and k141_677_56 and k141_677_58 and k141_677_62 and k141_940_1) or (k141_1228_3 and k141_1228_5 and k141_1228_6 and k141_677_56 and k141_677_61 and k141_677_62 and k141_677_63 and k141_940_1)

27. NADH dehydrogenase (menaquinone-8 & 3 protons) (periplasm), EC 1.6.5.3
   4 H+ [cytosol] + Menaquinone 8 [cytosol] + NADH [cytosol] => 3 H+ [periplasm] + Menaquinol 8 [cytosol] + NAD+ [cytosol]
   Genes: (k141_1228_5 and k141_1228_6 and k141_677_56 and k141_677_58 and k141_677_62 and k141_677_63 and k141_940_1) or (k141_1228_5 and k141_1228_6 and k141_1228_8 and k141_677_54 and k141_677_56 and k141_677_58 and k141_677_62 and k141_940_1) or (k141_1228_5 and k141_1228_6 and k141_677_54 and k141_677_56 and k141_677_58 and k141_677_62 and k141_677_63 and k141_940_1) or (k141_1228_5 and k141_1228_6 and k141_677_54 and k141_677_56 and k141_677_58 and k141_677_62 and k141_677_63 and k141_768_2 and k141_940_1)

28. NADPH Quinone Reductase (Menaquinone-8)
   H+ + Menaquinone 8 + NADPH => Menaquinol 8 + NADP+  (cytosol)
   Genes: k141_1103_54

Genes: k141_254_148, k141_421_8, k141_421_1, k141_254_149, k141_254_153, k141_254_156, k141_421_4, k141_254_151, k141_722_18, k141_571_13, k141_252_145, k141_985_86, k141_1228_7, k141_1323_246, k141_353_73, k141_1172_310, k141_679_7, k141_106_3, k141_1228_5, k141_1228_6, k141_677_55, k141_677_56, k141_677_58, k141_677_62, k141_940_1, k141_1228_3, k141_677_61, k141_677_63, k141_1228_8, k141_677_54, k141_677_57, k141_768_2, k141_1103_54, k141_1172_193, k141_502_1, k141_866_4, k141_929_3, k141_371_89, k141_624_7, k141_1018_3, k141_60_43, k141_196_4, k141_513_6, k141_61_247, k141_784_3, k141_840_140, k141_979_2, k141_388_43, k141_51_3, k141_388_87, k141_712_1, k141_1103_78, k141_1172_48, k141_1260_2, k141_580_34, k141_61_274, k141_707_4, k141_815_2, k141_981_3, k141_982_284, k141_1172_62

Subsystem: Oxidative Phosphorylation